Pathway: Degradation of aromatic compounds - Kwoniella dejecticola
KEGG pathway kdj01220
Organism: Kwoniella dejecticola (Eukaryotes > Fungi > Basidiomycetes > Tremellomycetes)
Projected from a reference pathway through KEGG orthologs, so not all of it need apply to this organism.
Class: Pathway map

Microorganisms are known to be capable of degrading diverse chemical substances including man-made chemicals in the environment that are mostly aromatic compounds. This diagram illustrates combination patterns of reaction modules for biodegradation of aromatic compounds, consisting of three main types of ring dihydroxylation modules, followed by meta- or ortho-cleavage modules, together with an optional preprocessing module for converting methyl group to carboxyl group on the aromatic ring.

## Reactions
* epsilon-Caprolactone => 6-Hydroxyhexanoic acid. epsilon-Caprolactone + H2O <=> 6-Hydroxyhexanoic acid (R03751, EC 3.1.1.17). Catalysed by gluconolactonase: I303_100614 (28964316), I303_102166 (28965393), I303_107545 (28970649).
* 6-Hydroxyhexanoic acid => Adipate semialdehyde. 6-Hydroxyhexanoic acid + NADP+ <=> Adipate semialdehyde + NADPH + H+ (R05231, EC 1.1.1.2). Catalysed by alcohol dehydrogenase (NADP+): I303_101894 (28965669), I303_103065 (28966784), I303_105376 (28968877), I303_107578 (28971287).
* 2,4-Dichlorophenoxyacetate => 2,4-Dichlorophenol. 2,4-Dichlorophenoxyacetate + 2-Oxoglutarate + Oxygen <=> 2,4-Dichlorophenol + Glyoxylate + Succinate + CO2 (R05419, EC 1.14.11.-). Catalysed by 2,4-dichlorophenoxyacetate dioxygenase: I303_101459 (28966107), I303_107552 (28971261).
* 4-Chlorophenoxyacetate => 4-Chlorophenol. 4-Chlorophenoxyacetate + 2-Oxoglutarate + Oxygen <=> 4-Chlorophenol + Glyoxylate + Succinate + CO2 (R05493, EC 1.14.11.-). Catalysed by 2,4-dichlorophenoxyacetate dioxygenase: I303_101459, I303_107552.
* 1-Hydroxymethylnaphthalene => 1-Naphthaldehyde. 1-Hydroxymethylnaphthalene + NAD+ <=> 1-Naphthaldehyde + NADH + H+ (R06917, EC 1.1.1.1). Catalysed by S-(hydroxymethyl)glutathione dehydrogenase / alcohol dehydrogenase: I303_103280 (28967002); alcohol dehydrogenase, propanol-preferring: I303_104301 (28968423), I303_106192 (28969909).
* (2-Naphthyl)methanol => 2-Naphthaldehyde. (2-Naphthyl)methanol + NAD+ <=> 2-Naphthaldehyde + NADH + H+ (R06927, EC 1.1.1.1). Catalysed by S-(hydroxymethyl)glutathione dehydrogenase / alcohol dehydrogenase: I303_103280; alcohol dehydrogenase, propanol-preferring: I303_104301, I303_106192.
